genome-scale metabolic model for Pseudomonas aeruginosa PAO1 (medeirosfilho1/Integration-paeruginosa): Fatty acid degradation (part 4 of 17)
Organism: Pseudomonas aeruginosa PAO1
87 reactions and 54 genes.

75. 12-Methyltridecanoyl-CoA degradation via beta oxidation
   5 H2O + 5 NAD + 5 CoA + 5 FAD + 12-Methyltridecanoyl-CoA -> 5 NADH + 5 Acetyl-CoA + 5 H+ + Isobutyryl-CoA + 5 FADH2  (cytosol)
   Genes: (PA0879 and PA1737 and PA2940) or (PA0879 and PA1737 and foaB [PA3013]) or (PA0879 and PA1737 and PA3454) or (PA0879 and PA2940 and faoA [PA3014]) or (PA0879 and foaB [PA3013] and faoA [PA3014]) or (PA0879 and faoA [PA3014] and PA3454) or (PA1187 and PA1737 and PA2940) or (PA1187 and PA1737 and foaB [PA3013]) or (PA1187 and PA1737 and PA3454) or (PA1187 and PA2940 and faoA [PA3014]) or (PA1187 and foaB [PA3013] and faoA [PA3014]) or (PA1187 and faoA [PA3014] and PA3454) or (PA1535 and PA1737 and PA2940) or (PA1535 and PA1737 and foaB [PA3013]) or (PA1535 and PA1737 and PA3454) or (PA1535 and PA2940 and faoA [PA3014]) or (PA1535 and foaB [PA3013] and faoA [PA3014]) or (PA1535 and faoA [PA3014] and PA3454) or (PA1737 and PA2550 and PA2940) or (PA1737 and PA2550 and foaB [PA3013]) or (PA1737 and PA2550 and PA3454) or (PA1737 and PA2815 and PA2940) or (PA1737 and PA2815 and foaB [PA3013]) or (PA1737 and PA2815 and PA3454) or (PA1737 and PA2940 and PA4435) or (PA1737 and PA2940 and PA4994) or (PA1737 and foaB [PA3013] and PA4435) or (PA1737 and foaB [PA3013] and PA4994) or (PA1737 and PA3454 and PA4435) or (PA1737 and PA3454 and PA4994) or (PA2550 and PA2940 and faoA [PA3014]) or (PA2550 and foaB [PA3013] and faoA [PA3014]) or (PA2550 and faoA [PA3014] and PA3454) or (PA2815 and PA2940 and faoA [PA3014]) or (PA2815 and foaB [PA3013] and faoA [PA3014]) or (PA2815 and faoA [PA3014] and PA3454) or (PA2940 and faoA [PA3014] and PA4435) or (PA2940 and faoA [PA3014] and PA4994) or (foaB [PA3013] and faoA [PA3014] and PA4435) or (foaB [PA3013] and faoA [PA3014] and PA4994) or (faoA [PA3014] and PA3454 and PA4435) or (faoA [PA3014] and PA3454 and PA4994) or PA0744 and (PA0879 and PA1737 and PA2940) or PA0744 and (PA0879 and PA1737 and foaB [PA3013]) or PA0744 and (PA0879 and PA1737 and PA3454) or PA0744 and (PA0879 and PA2940 and faoA [PA3014]) or (PA0744 and PA0879 and PA2940 and PA5188) or PA0744 and (PA0879 and foaB [PA3013] and faoA [PA3014]) or (PA0744 and PA0879 and foaB [PA3013] and PA5188) or PA0744 and (PA0879 and faoA [PA3014] and PA3454) or (PA0744 and PA0879 and PA3454 and PA5188) or PA0744 and (PA1187 and PA1737 and PA2940) or PA0744 and (PA1187 and PA1737 and foaB [PA3013]) or PA0744 and (PA1187 and PA1737 and PA3454) or PA0744 and (PA1187 and PA2940 and faoA [PA3014]) or (PA0744 and PA1187 and PA2940 and PA5188) or PA0744 and (PA1187 and foaB [PA3013] and faoA [PA3014]) or (PA0744 and PA1187 and foaB [PA3013] and PA5188) or PA0744 and (PA1187 and faoA [PA3014] and PA3454) or (PA0744 and PA1187 and PA3454 and PA5188) or PA0744 and (PA1535 and PA1737 and PA2940) or PA0744 and (PA1535 and PA1737 and foaB [PA3013]) or PA0744 and (PA1535 and PA1737 and PA3454) or PA0744 and (PA1535 and PA2940 and faoA [PA3014]) or (PA0744 and PA1535 and PA2940 and PA5188) or PA0744 and (PA1535 and foaB [PA3013] and faoA [PA3014]) or (PA0744 and PA1535 and foaB [PA3013] and PA5188) or PA0744 and (PA1535 and faoA [PA3014] and PA3454) or (PA0744 and PA1535 and PA3454 and PA5188) or PA0744 and (PA1737 and PA2550 and PA2940) or PA0744 and (PA1737 and PA2550 and foaB [PA3013]) or PA0744 and (PA1737 and PA2550 and PA3454) or PA0744 and (PA1737 and PA2815 and PA2940) or PA0744 and (PA1737 and PA2815 and foaB [PA3013]) or PA0744 and (PA1737 and PA2815 and PA3454) or PA0744 and (PA1737 and PA2940 and PA4435) or PA0744 and (PA1737 and PA2940 and PA4994) or PA0744 and (PA1737 and foaB [PA3013] and PA4435) or PA0744 and (PA1737 and foaB [PA3013] and PA4994) or PA0744 and (PA1737 and PA3454 and PA4435) or PA0744 and (PA1737 and PA3454 and PA4994) or PA0744 and (PA2550 and PA2940 and faoA [PA3014]) or (PA0744 and PA2550 and PA2940 and PA5188) or PA0744 and (PA2550 and foaB [PA3013] and faoA [PA3014]) or (PA0744 and PA2550 and foaB [PA3013] and PA5188) or PA0744 and (PA2550 and faoA [PA3014] and PA3454) or (PA0744 and PA2550 and PA3454 and PA5188) or PA0744 and (PA2815 and PA2940 and faoA [PA3014]) or (PA0744 and PA2815 and PA2940 and PA5188) or PA0744 and (PA2815 and foaB [PA3013] and faoA [PA3014]) or (PA0744 and PA2815 and foaB [PA3013] and PA5188) or PA0744 and (PA2815 and faoA [PA3014] and PA3454) or (PA0744 and PA2815 and PA3454 and PA5188) or PA0744 and (PA2940 and faoA [PA3014] and PA4435) or PA0744 and (PA2940 and faoA [PA3014] and PA4994) or (PA0744 and PA2940 and PA4435 and PA5188) or (PA0744 and PA2940 and PA4994 and PA5188) or PA0744 and (foaB [PA3013] and faoA [PA3014] and PA4435) or PA0744 and (foaB [PA3013] and faoA [PA3014] and PA4994) or (PA0744 and foaB [PA3013] and PA4435 and PA5188) or (PA0744 and foaB [PA3013] and PA4994 and PA5188) or PA0744 and (faoA [PA3014] and PA3454 and PA4435) or PA0744 and (faoA [PA3014] and PA3454 and PA4994) or (PA0744 and PA3454 and PA4435 and PA5188) or (PA0744 and PA3454 and PA4994 and PA5188) or PA0745 and (PA0879 and PA1737 and PA2940) or PA0745 and (PA0879 and PA1737 and foaB [PA3013]) or PA0745 and (PA0879 and PA1737 and PA3454) or PA0745 and (PA0879 and PA2940 and faoA [PA3014]) or (PA0745 and PA0879 and PA2940 and PA5188) or PA0745 and (PA0879 and foaB [PA3013] and faoA [PA3014]) or (PA0745 and PA0879 and foaB [PA3013] and PA5188) or PA0745 and (PA0879 and faoA [PA3014] and PA3454) or (PA0745 and PA0879 and PA3454 and PA5188) or PA0745 and (PA1187 and PA1737 and PA2940) or PA0745 and (PA1187 and PA1737 and foaB [PA3013]) or PA0745 and (PA1187 and PA1737 and PA3454) or PA0745 and (PA1187 and PA2940 and faoA [PA3014]) or (PA0745 and PA1187 and PA2940 and PA5188) or PA0745 and (PA1187 and foaB [PA3013] and faoA [PA3014]) or (PA0745 and PA1187 and foaB [PA3013] and PA5188) or PA0745 and (PA1187 and faoA [PA3014] and PA3454) or (PA0745 and PA1187 and PA3454 and PA5188) or PA0745 and (PA1535 and PA1737 and PA2940) or PA0745 and (PA1535 and PA1737 and foaB [PA3013]) or PA0745 and (PA1535 and PA1737 and PA3454) or PA0745 and (PA1535 and PA2940 and faoA [PA3014]) or (PA0745 and PA1535 and PA2940 and PA5188) or PA0745 and (PA1535 and foaB [PA3013] and faoA [PA3014]) or (PA0745 and PA1535 and foaB [PA3013] and PA5188) or PA0745 and (PA1535 and faoA [PA3014] and PA3454) or (PA0745 and PA1535 and PA3454 and PA5188) or PA0745 and (PA1737 and PA2550 and PA2940) or PA0745 and (PA1737 and PA2550 and foaB [PA3013]) or PA0745 and (PA1737 and PA2550 and PA3454) or PA0745 and (PA1737 and PA2815 and PA2940) or PA0745 and (PA1737 and PA2815 and foaB [PA3013]) or PA0745 and (PA1737 and PA2815 and PA3454) or PA0745 and (PA1737 and PA2940 and PA4435) or PA0745 and (PA1737 and PA2940 and PA4994) or PA0745 and (PA1737 and foaB [PA3013] and PA4435) or PA0745 and (PA1737 and foaB [PA3013] and PA4994) or PA0745 and (PA1737 and PA3454 and PA4435) or PA0745 and (PA1737 and PA3454 and PA4994) or PA0745 and (PA2550 and PA2940 and faoA [PA3014]) or (PA0745 and PA2550 and PA2940 and PA5188) or PA0745 and (PA2550 and foaB [PA3013] and faoA [PA3014]) or (PA0745 and PA2550 and foaB [PA3013] and PA5188) or PA0745 and (PA2550 and faoA [PA3014] and PA3454) or (PA0745 and PA2550 and PA3454 and PA5188) or PA0745 and (PA2815 and PA2940 and faoA [PA3014]) or (PA0745 and PA2815 and PA2940 and PA5188) or PA0745 and (PA2815 and foaB [PA3013] and faoA [PA3014]) or (PA0745 and PA2815 and foaB [PA3013] and PA5188) or PA0745 and (PA2815 and faoA [PA3014] and PA3454) or (PA0745 and PA2815 and PA3454 and PA5188) or PA0745 and (PA2940 and faoA [PA3014] and PA4435) or PA0745 and (PA2940 and faoA [PA3014] and PA4994) or (PA0745 and PA2940 and PA4435 and PA5188) or (PA0745 and PA2940 and PA4994 and PA5188) or PA0745 and (foaB [PA3013] and faoA [PA3014] and PA4435) or PA0745 and (foaB [PA3013] and faoA [PA3014] and PA4994) or (PA0745 and foaB [PA3013] and PA4435 and PA5188) or (PA0745 and foaB [PA3013] and PA4994 and PA5188) or PA0745 and (faoA [PA3014] and PA3454 and PA4435) or PA0745 and (faoA [PA3014] and PA3454 and PA4994) or (PA0745 and PA3454 and PA4435 and PA5188) or (PA0745 and PA3454 and PA4994 and PA5188) or (PA0879 and PA1021 and PA1737 and PA2940) or (PA0879 and PA1021 and PA1737 and foaB [PA3013]) or (PA0879 and PA1021 and PA1737 and PA3454) or (PA0879 and PA1021 and PA2940 and faoA [PA3014]) or (PA0879 and PA1021 and PA2940 and PA5188) or (PA0879 and PA1021 and foaB [PA3013] and faoA [PA3014]) or (PA0879 and PA1021 and foaB [PA3013] and PA5188) or (PA0879 and PA1021 and faoA [PA3014] and PA3454) or (PA0879 and PA1021 and PA3454 and PA5188) or (PA0879 and PA1240 and PA1737 and PA2940) or (PA0879 and PA1240 and PA1737 and foaB [PA3013]) or (PA0879 and PA1240 and PA1737 and PA3454) or (PA0879 and PA1240 and PA2940 and faoA [PA3014]) or (PA0879 and PA1240 and PA2940 and PA5188) or (PA0879 and PA1240 and foaB [PA3013] and faoA [PA3014]) or (PA0879 and PA1240 and foaB [PA3013] and PA5188) or (PA0879 and PA1240 and faoA [PA3014] and PA3454) or (PA0879 and PA1240 and PA3454 and PA5188) or (PA0879 and PA1629 and PA1737 and PA2940) or (PA0879 and PA1629 and PA1737 and foaB [PA3013]) or (PA0879 and PA1629 and PA1737 and PA3454) or (PA0879 and PA1629 and PA2940 and faoA [PA3014]) or (PA0879 and PA1629 and PA2940 and PA5188) or (PA0879 and PA1629 and foaB [PA3013] and faoA [PA3014]) or (PA0879 and PA1629 and foaB [PA3013] and PA5188) or (PA0879 and PA1629 and faoA [PA3014] and PA3454) or (PA0879 and PA1629 and PA3454 and PA5188) or (PA0879 and PA1737 and PA1748 and PA2940) or (PA0879 and PA1737 and PA1748 and foaB [PA3013]) or (PA0879 and PA1737 and PA1748 and PA3454) or (PA0879 and PA1737 and PA1821 and PA2940) or (PA0879 and PA1737 and PA1821 and foaB [PA3013]) or (PA0879 and PA1737 and PA1821 and PA3454) or (PA0879 and PA1737 and PA2767 and PA2940) or (PA0879 and PA1737 and PA2767 and foaB [PA3013]) or (PA0879 and PA1737 and PA2767 and PA3454) or (PA0879 and PA1737 and PA2841 and PA2940) or (PA0879 and PA1737 and PA2841 and foaB [PA3013]) or (PA0879 and PA1737 and PA2841 and PA3454) or (PA0879 and PA1737 and PA2940) and faoA [PA3014] or (PA0879 and PA1737 and PA2940) and PA3426 or (PA0879 and PA1737 and PA2940) and PA4330 or (PA0879 and PA1737 and PA2940) and PA5188 or (PA0879 and PA1737 and foaB [PA3013]) and faoA [PA3014] or (PA0879 and PA1737 and foaB [PA3013]) and PA3426 or (PA0879 and PA1737 and foaB [PA3013]) and PA4330 or (PA0879 and PA1737 and foaB [PA3013]) and PA5188 or (PA0879 and PA1737 and faoA [PA3014] and PA3454) or (PA0879 and PA1737 and PA3426 and PA3454) or (PA0879 and PA1737 and PA3454) and PA4330 or (PA0879 and PA1737 and PA3454) and PA5188 or (PA0879 and PA1748 and PA2940 and faoA [PA3014]) or (PA0879 and PA1748 and PA2940 and PA5188) or (PA0879 and PA1748 and foaB [PA3013] and faoA [PA3014]) or (PA0879 and PA1748 and foaB [PA3013] and PA5188) or (PA0879 and PA1748 and faoA [PA3014] and PA3454) or (PA0879 and PA1748 and PA3454 and PA5188) or (PA0879 and PA1821 and PA2940 and faoA [PA3014]) or (PA0879 and PA1821 and PA2940 and PA5188) or (PA0879 and PA1821 and foaB [PA3013] and faoA [PA3014]) or (PA0879 and PA1821 and foaB [PA3013] and PA5188) or (PA0879 and PA1821 and faoA [PA3014] and PA3454) or (PA0879 and PA1821 and PA3454 and PA5188) or (PA0879 and PA2767 and PA2940 and faoA [PA3014]) or (PA0879 and PA2767 and PA2940 and PA5188) or (PA0879 and PA2767 and foaB [PA3013] and faoA [PA3014]) or (PA0879 and PA2767 and foaB [PA3013] and PA5188) or (PA0879 and PA2767 and faoA [PA3014] and PA3454) or (PA0879 and PA2767 and PA3454 and PA5188) or (PA0879 and PA2841 and PA2940 and faoA [PA3014]) or (PA0879 and PA2841 and PA2940 and PA5188) or (PA0879 and PA2841 and foaB [PA3013] and faoA [PA3014]) or (PA0879 and PA2841 and foaB [PA3013] and PA5188) or (PA0879 and PA2841 and faoA [PA3014] and PA3454) or (PA0879 and PA2841 and PA3454 and PA5188) or (PA0879 and PA2940 and faoA [PA3014]) and PA3426 or (PA0879 and PA2940 and faoA [PA3014]) and PA4330 or (PA0879 and PA2940 and faoA [PA3014]) and PA5188 or (PA0879 and PA2940 and PA3426 and PA5188) or (PA0879 and PA2940 and PA4330 and PA5188) or (PA0879 and foaB [PA3013] and faoA [PA3014]) and PA3426 or (PA0879 and foaB [PA3013] and faoA [PA3014]) and PA4330 or (PA0879 and foaB [PA3013] and faoA [PA3014]) and PA5188 or (PA0879 and foaB [PA3013] and PA3426 and PA5188) or (PA0879 and foaB [PA3013] and PA4330 and PA5188) or (PA0879 and faoA [PA3014] and PA3426 and PA3454) or (PA0879 and faoA [PA3014] and PA3454) and PA4330 or (PA0879 and faoA [PA3014] and PA3454) and PA5188 or (PA0879 and PA3426 and PA3454 and PA5188) or (PA0879 and PA3454 and PA4330 and PA5188) or PA1021 and (PA1187 and PA1737 and PA2940) or PA1021 and (PA1187 and PA1737 and foaB [PA3013]) or PA1021 and (PA1187 and PA1737 and PA3454) or PA1021 and (PA1187 and PA2940 and faoA [PA3014]) or (PA1021 and PA1187 and PA2940 and PA5188) or PA1021 and (PA1187 and foaB [PA3013] and faoA [PA3014]) or (PA1021 and PA1187 and foaB [PA3013] and PA5188) or PA1021 and (PA1187 and faoA [PA3014] and PA3454) or (PA1021 and PA1187 and PA3454 and PA5188) or PA1021 and (PA1535 and PA1737 and PA2940) or PA1021 and (PA1535 and PA1737 and foaB [PA3013]) or PA1021 and (PA1535 and PA1737 and PA3454) or PA1021 and (PA1535 and PA2940 and faoA [PA3014]) or (PA1021 and PA1535 and PA2940 and PA5188) or PA1021 and (PA1535 and foaB [PA3013] and faoA [PA3014]) or (PA1021 and PA1535 and foaB [PA3013] and PA5188) or PA1021 and (PA1535 and faoA [PA3014] and PA3454) or (PA1021 and PA1535 and PA3454 and PA5188) or PA1021 and (PA1737 and PA2550 and PA2940) or PA1021 and (PA1737 and PA2550 and foaB [PA3013]) or PA1021 and (PA1737 and PA2550 and PA3454) or PA1021 and (PA1737 and PA2815 and PA2940) or PA1021 and (PA1737 and PA2815 and foaB [PA3013]) or PA1021 and (PA1737 and PA2815 and PA3454) or PA1021 and (PA1737 and PA2940 and PA4435) or PA1021 and (PA1737 and PA2940 and PA4994) or PA1021 and (PA1737 and foaB [PA3013] and PA4435) or PA1021 and (PA1737 and foaB [PA3013] and PA4994) or PA1021 and (PA1737 and PA3454 and PA4435) or PA1021 and (PA1737 and PA3454 and PA4994) or PA1021 and (PA2550 and PA2940 and faoA [PA3014]) or (PA1021 and PA2550 and PA2940 and PA5188) or PA1021 and (PA2550 and foaB [PA3013] and faoA [PA3014]) or (PA1021 and PA2550 and foaB [PA3013] and PA5188) or PA1021 and (PA2550 and faoA [PA3014] and PA3454) or (PA1021 and PA2550 and PA3454 and PA5188) or PA1021 and (PA2815 and PA2940 and faoA [PA3014]) or (PA1021 and PA2815 and PA2940 and PA5188) or PA1021 and (PA2815 and foaB [PA3013] and faoA [PA3014]) or (PA1021 and PA2815 and foaB [PA3013] and PA5188) or PA1021 and (PA2815 and faoA [PA3014] and PA3454) or (PA1021 and PA2815 and PA3454 and PA5188) or PA1021 and (PA2940 and faoA [PA3014] and PA4435) or PA1021 and (PA2940 and faoA [PA3014] and PA4994) or (PA1021 and PA2940 and PA4435 and PA5188) or (PA1021 and PA2940 and PA4994 and PA5188) or PA1021 and (foaB [PA3013] and faoA [PA3014] and PA4435) or PA1021 and (foaB [PA3013] and faoA [PA3014] and PA4994) or (PA1021 and foaB [PA3013] and PA4435 and PA5188) or (PA1021 and foaB [PA3013] and PA4994 and PA5188) or PA1021 and (faoA [PA3014] and PA3454 and PA4435) or PA1021 and (faoA [PA3014] and PA3454 and PA4994) or (PA1021 and PA3454 and PA4435 and PA5188) or (PA1021 and PA3454 and PA4994 and PA5188) or (PA1187 and PA1240 and PA1737 and PA2940) or (PA1187 and PA1240 and PA1737 and foaB [PA3013]) or (PA1187 and PA1240 and PA1737 and PA3454) or (PA1187 and PA1240 and PA2940 and faoA [PA3014]) or (PA1187 and PA1240 and PA2940 and PA5188) or (PA1187 and PA1240 and foaB [PA3013] and faoA [PA3014]) or (PA1187 and PA1240 and foaB [PA3013] and PA5188) or (PA1187 and PA1240 and faoA [PA3014] and PA3454) or (PA1187 and PA1240 and PA3454 and PA5188) or (PA1187 and PA1629 and PA1737 and PA2940) or (PA1187 and PA1629 and PA1737 and foaB [PA3013]) or (PA1187 and PA1629 and PA1737 and PA3454) or (PA1187 and PA1629 and PA2940 and faoA [PA3014]) or (PA1187 and PA1629 and PA2940 and PA5188) or (PA1187 and PA1629 and foaB [PA3013] and faoA [PA3014]) or (PA1187 and PA1629 and foaB [PA3013] and PA5188) or (PA1187 and PA1629 and faoA [PA3014] and PA3454) or (PA1187 and PA1629 and PA3454 and PA5188) or (PA1187 and PA1737 and PA1748 and PA2940) or (PA1187 and PA1737 and PA1748 and foaB [PA3013]) or (PA1187 and PA1737 and PA1748 and PA3454) or (PA1187 and PA1737 and PA1821 and PA2940) or (PA1187 and PA1737 and PA1821 and foaB [PA3013]) or (PA1187 and PA1737 and PA1821 and PA3454) or (PA1187 and PA1737 and PA2767 and PA2940) or (PA1187 and PA1737 and PA2767 and foaB [PA3013]) or (PA1187 and PA1737 and PA2767 and PA3454) or (PA1187 and PA1737 and PA2841 and PA2940) or (PA1187 and PA1737 and PA2841 and foaB [PA3013]) or (PA1187 and PA1737 and PA2841 and PA3454) or (PA1187 and PA1737 and PA2940) and faoA [PA3014] or (PA1187 and PA1737 and PA2940) and PA3426 or (PA1187 and PA1737 and PA2940) and PA4330 or (PA1187 and PA1737 and PA2940) and PA5188 or (PA1187 and PA1737 and foaB [PA3013]) and faoA [PA3014] or (PA1187 and PA1737 and foaB [PA3013]) and PA3426 or (PA1187 and PA1737 and foaB [PA3013]) and PA4330 or (PA1187 and PA1737 and foaB [PA3013]) and PA5188 or (PA1187 and PA1737 and faoA [PA3014] and PA3454) or (PA1187 and PA1737 and PA3426 and PA3454) or (PA1187 and PA1737 and PA3454) and PA4330 or (PA1187 and PA1737 and PA3454) and PA5188 or (PA1187 and PA1748 and PA2940 and faoA [PA3014]) or (PA1187 and PA1748 and PA2940 and PA5188) or (PA1187 and PA1748 and foaB [PA3013] and faoA [PA3014]) or (PA1187 and PA1748 and foaB [PA3013] and PA5188) or (PA1187 and PA1748 and faoA [PA3014] and PA3454) or (PA1187 and PA1748 and PA3454 and PA5188) or (PA1187 and PA1821 and PA2940 and faoA [PA3014]) or (PA1187 and PA1821 and PA2940 and PA5188) or (PA1187 and PA1821 and foaB [PA3013] and faoA [PA3014]) or (PA1187 and PA1821 and foaB [PA3013] and PA5188) or (PA1187 and PA1821 and faoA [PA3014] and PA3454) or (PA1187 and PA1821 and PA3454 and PA5188) or (PA1187 and PA2767 and PA2940 and faoA [PA3014]) or (PA1187 and PA2767 and PA2940 and PA5188) or (PA1187 and PA2767 and foaB [PA3013] and faoA [PA3014]) or (PA1187 and PA2767 and foaB [PA3013] and PA5188) or (PA1187 and PA2767 and faoA [PA3014] and PA3454) or (PA1187 and PA2767 and PA3454 and PA5188) or (PA1187 and PA2841 and PA2940 and faoA [PA3014]) or (PA1187 and PA2841 and PA2940 and PA5188) or (PA1187 and PA2841 and foaB [PA3013] and faoA [PA3014]) or (PA1187 and PA2841 and foaB [PA3013] and PA5188) or (PA1187 and PA2841 and faoA [PA3014] and PA3454) or (PA1187 and PA2841 and PA3454 and PA5188) or (PA1187 and PA2940 and faoA [PA3014]) and PA3426 or (PA1187 and PA2940 and faoA [PA3014]) and PA4330 or (PA1187 and PA2940 and faoA [PA3014]) and PA5188 or (PA1187 and PA2940 and PA3426 and PA5188) or (PA1187 and PA2940 and PA4330 and PA5188) or (PA1187 and foaB [PA3013] and faoA [PA3014]) and PA3426 or (PA1187 and foaB [PA3013] and faoA [PA3014]) and PA4330 or (PA1187 and foaB [PA3013] and faoA [PA3014]) and PA5188 or (PA1187 and foaB [PA3013] and PA3426 and PA5188) or (PA1187 and foaB [PA3013] and PA4330 and PA5188) or (PA1187 and faoA [PA3014] and PA3426 and PA3454) or (PA1187 and faoA [PA3014] and PA3454) and PA4330 or (PA1187 and faoA [PA3014] and PA3454) and PA5188 or (PA1187 and PA3426 and PA3454 and PA5188) or (PA1187 and PA3454 and PA4330 and PA5188) or PA1240 and (PA1535 and PA1737 and PA2940) or PA1240 and (PA1535 and PA1737 and foaB [PA3013]) or PA1240 and (PA1535 and PA1737 and PA3454) or PA1240 and (PA1535 and PA2940 and faoA [PA3014]) or (PA1240 and PA1535 and PA2940 and PA5188) or PA1240 and (PA1535 and foaB [PA3013] and faoA [PA3014]) or (PA1240 and PA1535 and foaB [PA3013] and PA5188) or PA1240 and (PA1535 and faoA [PA3014] and PA3454) or (PA1240 and PA1535 and PA3454 and PA5188) or PA1240 and (PA1737 and PA2550 and PA2940) or PA1240 and (PA1737 and PA2550 and foaB [PA3013]) or PA1240 and (PA1737 and PA2550 and PA3454) or PA1240 and (PA1737 and PA2815 and PA2940) or PA1240 and (PA1737 and PA2815 and foaB [PA3013]) or PA1240 and (PA1737 and PA2815 and PA3454) or PA1240 and (PA1737 and PA2940 and PA4435) or PA1240 and (PA1737 and PA2940 and PA4994) or PA1240 and (PA1737 and foaB [PA3013] and PA4435) or PA1240 and (PA1737 and foaB [PA3013] and PA4994) or PA1240 and (PA1737 and PA3454 and PA4435) or PA1240 and (PA1737 and PA3454 and PA4994) or PA1240 and (PA2550 and PA2940 and faoA [PA3014]) or (PA1240 and PA2550 and PA2940 and PA5188) or PA1240 and (PA2550 and foaB [PA3013] and faoA [PA3014]) or (PA1240 and PA2550 and foaB [PA3013] and PA5188) or PA1240 and (PA2550 and faoA [PA3014] and PA3454) or (PA1240 and PA2550 and PA3454 and PA5188) or PA1240 and (PA2815 and PA2940 and faoA [PA3014]) or (PA1240 and PA2815 and PA2940 and PA5188) or PA1240 and (PA2815 and foaB [PA3013] and faoA [PA3014]) or (PA1240 and PA2815 and foaB [PA3013] and PA5188) or PA1240 and (PA2815 and faoA [PA3014] and PA3454) or (PA1240 and PA2815 and PA3454 and PA5188) or PA1240 and (PA2940 and faoA [PA3014] and PA4435) or PA1240 and (PA2940 and faoA [PA3014] and PA4994) or (PA1240 and PA2940 and PA4435 and PA5188) or (PA1240 and PA2940 and PA4994 and PA5188) or PA1240 and (foaB [PA3013] and faoA [PA3014] and PA4435) or PA1240 and (foaB [PA3013] and faoA [PA3014] and PA4994) or (PA1240 and foaB [PA3013] and PA4435 and PA5188) or (PA1240 and foaB [PA3013] and PA4994 and PA5188) or PA1240 and (faoA [PA3014] and PA3454 and PA4435) or PA1240 and (faoA [PA3014] and PA3454 and PA4994) or (PA1240 and PA3454 and PA4435 and PA5188) or (PA1240 and PA3454 and PA4994 and PA5188) or (PA1535 and PA1629 and PA1737 and PA2940) or (PA1535 and PA1629 and PA1737 and foaB [PA3013]) or (PA1535 and PA1629 and PA1737 and PA3454) or (PA1535 and PA1629 and PA2940 and faoA [PA3014]) or (PA1535 and PA1629 and PA2940 and PA5188) or (PA1535 and PA1629 and foaB [PA3013] and faoA [PA3014]) or (PA1535 and PA1629 and foaB [PA3013] and PA5188) or (PA1535 and PA1629 and faoA [PA3014] and PA3454) or (PA1535 and PA1629 and PA3454 and PA5188) or (PA1535 and PA1737 and PA1748 and PA2940) or (PA1535 and PA1737 and PA1748 and foaB [PA3013]) or (PA1535 and PA1737 and PA1748 and PA3454) or (PA1535 and PA1737 and PA1821 and PA2940) or (PA1535 and PA1737 and PA1821 and foaB [PA3013]) or (PA1535 and PA1737 and PA1821 and PA3454) or (PA1535 and PA1737 and PA2767 and PA2940) or (PA1535 and PA1737 and PA2767 and foaB [PA3013]) or (PA1535 and PA1737 and PA2767 and PA3454) or (PA1535 and PA1737 and PA2841 and PA2940) or (PA1535 and PA1737 and PA2841 and foaB [PA3013]) or (PA1535 and PA1737 and PA2841 and PA3454) or (PA1535 and PA1737 and PA2940) and faoA [PA3014] or (PA1535 and PA1737 and PA2940) and PA3426 or (PA1535 and PA1737 and PA2940) and PA4330 or (PA1535 and PA1737 and PA2940) and PA5188 or (PA1535 and PA1737 and foaB [PA3013]) and faoA [PA3014] or (PA1535 and PA1737 and foaB [PA3013]) and PA3426 or (PA1535 and PA1737 and foaB [PA3013]) and PA4330 or (PA1535 and PA1737 and foaB [PA3013]) and PA5188 or (PA1535 and PA1737 and faoA [PA3014] and PA3454) or (PA1535 and PA1737 and PA3426 and PA3454) or (PA1535 and PA1737 and PA3454) and PA4330 or (PA1535 and PA1737 and PA3454) and PA5188 or (PA1535 and PA1748 and PA2940 and faoA [PA3014]) or (PA1535 and PA1748 and PA2940 and PA5188) or (PA1535 and PA1748 and foaB [PA3013] and faoA [PA3014]) or (PA1535 and PA1748 and foaB [PA3013] and PA5188) or (PA1535 and PA1748 and faoA [PA3014] and PA3454) or (PA1535 and PA1748 and PA3454 and PA5188) or (PA1535 and PA1821 and PA2940 and faoA [PA3014]) or (PA1535 and PA1821 and PA2940 and PA5188) or (PA1535 and PA1821 and foaB [PA3013] and faoA [PA3014]) or (PA1535 and PA1821 and foaB [PA3013] and PA5188) or (PA1535 and PA1821 and faoA [PA3014] and PA3454) or (PA1535 and PA1821 and PA3454 and PA5188) or (PA1535 and PA2767 and PA2940 and faoA [PA3014]) or (PA1535 and PA2767 and PA2940 and PA5188) or (PA1535 and PA2767 and foaB [PA3013] and faoA [PA3014]) or (PA1535 and PA2767 and foaB [PA3013] and PA5188) or (PA1535 and PA2767 and faoA [PA3014] and PA3454) or (PA1535 and PA2767 and PA3454 and PA5188) or (PA1535 and PA2841 and PA2940 and faoA [PA3014]) or (PA1535 and PA2841 and PA2940 and PA5188) or (PA1535 and PA2841 and foaB [PA3013] and faoA [PA3014]) or (PA1535 and PA2841 and foaB [PA3013] and PA5188) or (PA1535 and PA2841 and faoA [PA3014] and PA3454) or (PA1535 and PA2841 and PA3454 and PA5188) or (PA1535 and PA2940 and faoA [PA3014]) and PA3426 or (PA1535 and PA2940 and faoA [PA3014]) and PA4330 or (PA1535 and PA2940 and faoA [PA3014]) and PA5188 or (PA1535 and PA2940 and PA3426 and PA5188) or (PA1535 and PA2940 and PA4330 and PA5188) or (PA1535 and foaB [PA3013] and faoA [PA3014]) and PA3426 or (PA1535 and foaB [PA3013] and faoA [PA3014]) and PA4330 or (PA1535 and foaB [PA3013] and faoA [PA3014]) and PA5188 or (PA1535 and foaB [PA3013] and PA3426 and PA5188) or (PA1535 and foaB [PA3013] and PA4330 and PA5188) or (PA1535 and faoA [PA3014] and PA3426 and PA3454) or (PA1535 and faoA [PA3014] and PA3454) and PA4330 or (PA1535 and faoA [PA3014] and PA3454) and PA5188 or (PA1535 and PA3426 and PA3454 and PA5188) or (PA1535 and PA3454 and PA4330 and PA5188) or PA1629 and (PA1737 and PA2550 and PA2940) or PA1629 and (PA1737 and PA2550 and foaB [PA3013]) or PA1629 and (PA1737 and PA2550 and PA3454) or PA1629 and (PA1737 and PA2815 and PA2940) or PA1629 and (PA1737 and PA2815 and foaB [PA3013]) or PA1629 and (PA1737 and PA2815 and PA3454) or PA1629 and (PA1737 and PA2940 and PA4435) or PA1629 and (PA1737 and PA2940 and PA4994) or PA1629 and (PA1737 and foaB [PA3013] and PA4435) or PA1629 and (PA1737 and foaB [PA3013] and PA4994) or PA1629 and (PA1737 and PA3454 and PA4435) or PA1629 and (PA1737 and PA3454 and PA4994) or PA1629 and (PA2550 and PA2940 and faoA [PA3014]) or (PA1629 and PA2550 and PA2940 and PA5188) or PA1629 and (PA2550 and foaB [PA3013] and faoA [PA3014]) or (PA1629 and PA2550 and foaB [PA3013] and PA5188) or PA1629 and (PA2550 and faoA [PA3014] and PA3454) or (PA1629 and PA2550 and PA3454 and PA5188) or PA1629 and (PA2815 and PA2940 and faoA [PA3014]) or (PA1629 and PA2815 and PA2940 and PA5188) or PA1629 and (PA2815 and foaB [PA3013] and faoA [PA3014]) or (PA1629 and PA2815 and foaB [PA3013] and PA5188) or PA1629 and (PA2815 and faoA [PA3014] and PA3454) or (PA1629 and PA2815 and PA3454 and PA5188) or PA1629 and (PA2940 and faoA [PA3014] and PA4435) or PA1629 and (PA2940 and faoA [PA3014] and PA4994) or (PA1629 and PA2940 and PA4435 and PA5188) or (PA1629 and PA2940 and PA4994 and PA5188) or PA1629 and (foaB [PA3013] and faoA [PA3014] and PA4435) or PA1629 and (foaB [PA3013] and faoA [PA3014] and PA4994) or (PA1629 and foaB [PA3013] and PA4435 and PA5188) or (PA1629 and foaB [PA3013] and PA4994 and PA5188) or PA1629 and (faoA [PA3014] and PA3454 and PA4435) or PA1629 and (faoA [PA3014] and PA3454 and PA4994) or (PA1629 and PA3454 and PA4435 and PA5188) or (PA1629 and PA3454 and PA4994 and PA5188) or (PA1737 and PA1748 and PA2550 and PA2940) or (PA1737 and PA1748 and PA2550 and foaB [PA3013]) or (PA1737 and PA1748 and PA2550 and PA3454) or (PA1737 and PA1748 and PA2815 and PA2940) or (PA1737 and PA1748 and PA2815 and foaB [PA3013]) or (PA1737 and PA1748 and PA2815 and PA3454) or (PA1737 and PA1748 and PA2940 and PA4435) or (PA1737 and PA1748 and PA2940 and PA4994) or (PA1737 and PA1748 and foaB [PA3013] and PA4435) or (PA1737 and PA1748 and foaB [PA3013] and PA4994) or (PA1737 and PA1748 and PA3454 and PA4435) or (PA1737 and PA1748 and PA3454 and PA4994) or (PA1737 and PA1821 and PA2550 and PA2940) or (PA1737 and PA1821 and PA2550 and foaB [PA3013]) or (PA1737 and PA1821 and PA2550 and PA3454) or (PA1737 and PA1821 and PA2815 and PA2940) or (PA1737 and PA1821 and PA2815 and foaB [PA3013]) or (PA1737 and PA1821 and PA2815 and PA3454) or (PA1737 and PA1821 and PA2940 and PA4435) or (PA1737 and PA1821 and PA2940 and PA4994) or (PA1737 and PA1821 and foaB [PA3013] and PA4435) or (PA1737 and PA1821 and foaB [PA3013] and PA4994) or (PA1737 and PA1821 and PA3454 and PA4435) or (PA1737 and PA1821 and PA3454 and PA4994) or (PA1737 and PA2550 and PA2767 and PA2940) or (PA1737 and PA2550 and PA2767 and foaB [PA3013]) or (PA1737 and PA2550 and PA2767 and PA3454) or (PA1737 and PA2550 and PA2841 and PA2940) or (PA1737 and PA2550 and PA2841 and foaB [PA3013]) or (PA1737 and PA2550 and PA2841 and PA3454) or (PA1737 and PA2550 and PA2940) and faoA [PA3014] or (PA1737 and PA2550 and PA2940) and PA3426 or (PA1737 and PA2550 and PA2940) and PA4330 or (PA1737 and PA2550 and PA2940) and PA5188 or (PA1737 and PA2550 and foaB [PA3013]) and faoA [PA3014] or (PA1737 and PA2550 and foaB [PA3013]) and PA3426 or (PA1737 and PA2550 and foaB [PA3013]) and PA4330 or (PA1737 and PA2550 and foaB [PA3013]) and PA5188 or PA1737 and (PA2550 and faoA [PA3014] and PA3454) or (PA1737 and PA2550 and PA3426 and PA3454) or (PA1737 and PA2550 and PA3454) and PA4330 or (PA1737 and PA2550 and PA3454) and PA5188 or (PA1737 and PA2767 and PA2815 and PA2940) or (PA1737 and PA2767 and PA2815 and foaB [PA3013]) or (PA1737 and PA2767 and PA2815 and PA3454) or (PA1737 and PA2767 and PA2940 and PA4435) or (PA1737 and PA2767 and PA2940 and PA4994) or (PA1737 and PA2767 and foaB [PA3013] and PA4435) or (PA1737 and PA2767 and foaB [PA3013] and PA4994) or (PA1737 and PA2767 and PA3454 and PA4435) or (PA1737 and PA2767 and PA3454 and PA4994) or (PA1737 and PA2815 and PA2841 and PA2940) or (PA1737 and PA2815 and PA2841 and foaB [PA3013]) or (PA1737 and PA2815 and PA2841 and PA3454) or (PA1737 and PA2815 and PA2940) and faoA [PA3014] or (PA1737 and PA2815 and PA2940) and PA3426 or (PA1737 and PA2815 and PA2940) and PA4330 or (PA1737 and PA2815 and PA2940) and PA5188 or (PA1737 and PA2815 and foaB [PA3013]) and faoA [PA3014] or (PA1737 and PA2815 and foaB [PA3013]) and PA3426 or (PA1737 and PA2815 and foaB [PA3013]) and PA4330 or (PA1737 and PA2815 and foaB [PA3013]) and PA5188 or PA1737 and (PA2815 and faoA [PA3014] and PA3454) or